Pyrimidine synthesis in Comamonas aquatica DA1877
Subsystem of AGORA2 Comamonas aquatica DA1877, a genome-scale metabolic model of Comamonas aquatica DA1877, version 2.01. It holds 9 reactions and 17 genes.

reaction | equation | compartment | EC | gene rule | PMID
Carbamoyl-Phosphate Synthase (Glutamine-Hydrolysing) | 2 ATP + L-glutamine + H2O + Bicarbonate → 2 ADP + Carbamoyl phosphate + L-glutamate + 2 H+ + phosphate | cytosol | 6.3.5.5 | AX13_RS07400 and AX13_RS07405 | -
aspartate carbamoyltransferase | L-aspartate + Carbamoyl phosphate → N-Carbamoyl-L-aspartate + H+ + phosphate | cytosol | 2.1.3.2 | AX13_RS05485 | -
Dihydroorotase | (S)-dihydroorotate + H2O ⇌ N-Carbamoyl-L-aspartate + H+ | cytosol | 3.5.2.3 | AX13_RS05490 or AX13_RS08560 | -
CTP Synthase (Glutamine) | ATP + L-glutamine + H2O + UTP → ADP + CTP + L-glutamate + 2 H+ + phosphate | cytosol | 6.3.4.2 | AX13_RS03750 | -
dihydoorotic acid dehydrogenase (quinone8) | (S)-dihydroorotate + Ubiquinone-8 → Orotate + Ubiquinol-8 | cytosol | 1.3.5.2 | AX13_RS00620 | -
Orotidine-5-phosphate pyrophosphate phosphoribosyltransferase | Orotate + 5-Phospho-alpha-D-ribose 1-diphosphate → Orotidine 5-phosphate + Diphosphate | cytosol | 2.4.2.10 | AX13_RS13540 | -
Orotidine-5-Phosphate Decarboxylase | H+ + Orotidine 5-phosphate → CO2 + UMP | cytosol | 4.1.1.23 | AX13_RS02165 | -
dihydroorotic acid (menaquinone-8) | (S)-dihydroorotate + Menaquinone 8 → Menaquinol 8 + Orotate | cytosol | 1.3.5.2 | AX13_RS00620 | -
yUMP synthetase | alpha-D-Ribose 5-phosphate + uracil ⇌ H2O + Pseudouridine 5-phosphate | cytosol | 4.2.1.70 | ((AX13_RS03120 or AX13_RS05045) and AX13_RS16335) or (AX13_RS11835 and AX13_RS12410 and unknown gene and AX13_RS02895 and AX13_RS01320 and AX13_RS15115) | -

Genes: AX13_RS05485, AX13_RS07400, AX13_RS07405, AX13_RS03750, AX13_RS00620, AX13_RS05490, AX13_RS08560, AX13_RS02165, AX13_RS13540, AX13_RS03120, AX13_RS05045, AX13_RS16335, AX13_RS11835, AX13_RS12410, AX13_RS02895, AX13_RS01320, AX13_RS15115